A KEGG organism pathway
Organism: Geobacter sp. SVR (Prokaryotes > Bacteria > Thermodesulfobacteriota > Geobacter)
Derived from the reference map by orthology, which does not show that the pathway is active here.

Reaction sequence 1
1. GTP => Formamidopyrimidine nucleoside triphosphate. GTP + H2O <=> Formamidopyrimidine nucleoside triphosphate (R00428, EC 3.5.4.16). Catalysed by GTP cyclohydrolase IB: folE2 (GSVR_06370).
2. Formamidopyrimidine nucleoside triphosphate => 2,5-Diaminopyrimidine nucleoside triphosphate. Formamidopyrimidine nucleoside triphosphate + H2O <=> 2,5-Diaminopyrimidine nucleoside triphosphate + Formate (R05046, EC 3.5.4.16). Catalysed by GTP cyclohydrolase IB: folE2.
3. 2,5-Diaminopyrimidine nucleoside triphosphate <=> 2,5-Diamino-6-(5'-triphosphoryl-3',4'-trihydroxy-2'-oxopentyl)-amino-4-oxopyrimidine (R05048, EC 3.5.4.16). Catalysed by GTP cyclohydrolase IB: folE2.
4. 2,5-Diamino-6-(5'-triphosphoryl-3',4'-trihydroxy-2'-oxopentyl)-amino-4-oxopyrimidine => 7,8-Dihydroneopterin 3'-triphosphate. 7,8-Dihydroneopterin 3'-triphosphate + H2O <=> 2,5-Diamino-6-(5'-triphosphoryl-3',4'-trihydroxy-2'-oxopentyl)-amino-4-oxopyrimidine (R04639, EC 3.5.4.16). Catalysed by GTP cyclohydrolase IB: folE2.
5. 7,8-Dihydroneopterin 3'-triphosphate => 6-Carboxy-5,6,7,8-tetrahydropterin. 7,8-Dihydroneopterin 3'-triphosphate + H2O <=> 6-Carboxy-5,6,7,8-tetrahydropterin + Acetaldehyde + Triphosphate (R09959, EC 4.1.2.50). Catalysed by 6-pyruvoyltetrahydropterin/6-carboxytetrahydropterin synthase: queD (GSVR_23170).
6. 6-Carboxy-5,6,7,8-tetrahydropterin => 7-Carboxy-7-carbaguanine. 6-Carboxy-5,6,7,8-tetrahydropterin <=> 7-Carboxy-7-carbaguanine + Ammonia (R10002, EC 4.3.99.3). Catalysed by 7-carboxy-7-deazaguanine synthase: queE (GSVR_23160).
7. 7-Carboxy-7-carbaguanine => 7-Cyano-7-carbaguanine. 2 ATP + Ammonia + 7-Carboxy-7-carbaguanine <=> 2 AMP + 2 Diphosphate + 7-Cyano-7-carbaguanine (R09978, EC 6.3.4.20). Catalysed by 7-cyano-7-deazaguanine synthase: queC (GSVR_12530), GSVR_23640, GSVR_23730.
8. 7-Cyano-7-carbaguanine => 7-Aminomethyl-7-carbaguanine. 7-Aminomethyl-7-carbaguanine + 2 NADP+ <=> 7-Cyano-7-carbaguanine + 2 NADPH + 2 H+ (R07605, EC 1.7.1.13). Catalysed by 7-cyano-7-deazaguanine reductase: queF (GSVR_05840).

Reaction sequence 2 (genes listed for only part of it)
1. GTP => Formamidopyrimidine nucleoside triphosphate. Reaction R00428 (folE2), as in step 1 of reaction sequence 1.
2. Formamidopyrimidine nucleoside triphosphate => 2,5-Diaminopyrimidine nucleoside triphosphate. Reaction R05046 (folE2), as in step 2 of reaction sequence 1.
3. 2,5-Diaminopyrimidine nucleoside triphosphate => 2,5-Diamino-6-(5'-triphosphoryl-3',4'-trihydroxy-2'-oxopentyl)-amino-4-oxopyrimidine. Reaction R05048 (folE2), as in step 3 of reaction sequence 1.
4. 2,5-Diamino-6-(5'-triphosphoryl-3',4'-trihydroxy-2'-oxopentyl)-amino-4-oxopyrimidine => 7,8-Dihydroneopterin 3'-triphosphate. Reaction R04639 (folE2), as in step 4 of reaction sequence 1.
5. 7,8-Dihydroneopterin 3'-triphosphate => Dihydroneopterin phosphate. Reaction R04638. No gene is listed for this step.
6. Dihydroneopterin phosphate => 7,8-Dihydroneopterin. Reaction R04621. No gene is listed for this step.
- Alternative to steps 5-6: 7,8-Dihydroneopterin 3'-triphosphate => 7,8-Dihydroneopterin. 7,8-Dihydroneopterin 3'-triphosphate + 3 H2O <=> 7,8-Dihydroneopterin + 3 Orthophosphate (R04620, EC 3.1.3.1). Catalysed by alkaline phosphatase: GSVR_16870.
7. 7,8-Dihydroneopterin => 6-(Hydroxymethyl)-7,8-dihydropterin. Reaction R03504. No gene is listed for this step.
8. 6-(Hydroxymethyl)-7,8-dihydropterin => 6-Hydroxymethyl-7,8-dihydropterin diphosphate. ATP + 6-(Hydroxymethyl)-7,8-dihydropterin <=> AMP + 6-Hydroxymethyl-7,8-dihydropterin diphosphate (R03503, EC 2.7.6.3). Catalysed by 2-amino-4-hydroxy-6-hydroxymethyldihydropteridine diphosphokinase: folK (GSVR_00480).
9. From the product of step 7: 6-(Hydroxymethyl)-7,8-dihydropterin => Dihydropteroate. 6-(Hydroxymethyl)-7,8-dihydropterin + 4-Aminobenzoate <=> Dihydropteroate + H2O (R03066, EC 2.5.1.15). Catalysed by dihydropteroate synthase: GSVR_28140.
10. From the product of step 8: 6-Hydroxymethyl-7,8-dihydropterin diphosphate => Dihydropteroate. 6-Hydroxymethyl-7,8-dihydropterin diphosphate + 4-Aminobenzoate <=> Diphosphate + Dihydropteroate (R03067, EC 2.5.1.15). Catalysed by dihydropteroate synthase: GSVR_28140.
11. Dihydropteroate => Dihydrofolate. ATP + Dihydropteroate + L-Glutamate <=> ADP + Orthophosphate + Dihydrofolate (R02237, EC 6.3.2.12, 6.3.2.17). Catalysed by dihydrofolate synthase / folylpolyglutamate synthase: folC (GSVR_12910).
12. Dihydrofolate <=> Tetrahydrofolate. Tetrahydrofolate + NAD+ <=> Dihydrofolate + NADH + H+ (R00936, EC 1.5.1.3). Catalysed by dihydrofolate reductase: folA (GSVR_29510). Alternatively: Tetrahydrofolate + NADP+ <=> Dihydrofolate + NADPH + H+ (R00939, EC 1.5.1.3). Catalysed by dihydrofolate reductase: folA.

Reaction sequence 3 (genes listed for only part of it)
1. GTP => (8S)-3',8-Cyclo-7,8-dihydroguanosine 5'-triphosphate. GTP + S-Adenosyl-L-methionine + Reduced acceptor <=> (8S)-3',8-Cyclo-7,8-dihydroguanosine 5'-triphosphate + 5'-Deoxyadenosine + L-Methionine + Acceptor (R09394, EC 4.1.99.22). Catalysed by GTP 3',8-cyclase: moaA_1 (GSVR_01730), moaA_2 (GSVR_02660), moaA_3 (GSVR_26900).
2. (8S)-3',8-Cyclo-7,8-dihydroguanosine 5'-triphosphate => Precursor Z. (8S)-3',8-Cyclo-7,8-dihydroguanosine 5'-triphosphate + H2O <=> Precursor Z + Diphosphate (R11372, EC 4.6.1.17). Catalysed by cyclic pyranopterin monophosphate synthase: moaC (GSVR_39560).
3. Precursor Z => Molybdopterin. Precursor Z + 2 Thiocarboxy-[sulfur-carrier protein] <=> Molybdopterin + 2 Sulfur-carrier protein (R09395, EC 2.8.1.12). Catalysed by molybdopterin synthase catalytic subunit: moaE (GSVR_08180).
4. Molybdopterin => Adenylated molybdopterin. Reaction R09726. No gene is listed for this step.
5. Adenylated molybdopterin => Molybdoenzyme molybdenum cofactor. Adenylated molybdopterin + Molybdate <=> Molybdoenzyme molybdenum cofactor + AMP + H2O (R09735, EC 2.10.1.1). Catalysed by molybdopterin molybdotransferase: moeA_1 (GSVR_01740), moeA_2 (GSVR_02670), moeA_3 (GSVR_03710).

Further reactions
- GTP => 2,5-Diamino-6-(5-phospho-D-ribosylamino)pyrimidin-4(3H)-one. GTP + 4 H2O <=> Formate + 2,5-Diamino-6-(5-phospho-D-ribosylamino)pyrimidin-4(3H)-one + 2 Orthophosphate (R00425, EC 3.5.4.25). Catalysed by 3,4-dihydroxy 2-butanone 4-phosphate synthase / GTP cyclohydrolase II: ribA (GSVR_20250).
- 7,8-Dihydroneopterin 3'-triphosphate => 6-Pyruvoyltetrahydropterin. 7,8-Dihydroneopterin 3'-triphosphate <=> 6-Pyruvoyltetrahydropterin + Triphosphate (R04286, EC 4.2.3.12). Catalysed by 6-pyruvoyltetrahydropterin/6-carboxytetrahydropterin synthase: queD.
- 4-(beta-D-Ribofuranosyl)aniline 5'-phosphate + 6-Hydroxymethyl-7,8-dihydropterin diphosphate => N-[(7,8-Dihydropterin-6-yl)methyl]-4-(beta-D-ribofuranosyl)aniline 5'-phosphate. 6-Hydroxymethyl-7,8-dihydropterin diphosphate + 4-(beta-D-Ribofuranosyl)aniline 5'-phosphate <=> N-[(7,8-Dihydropterin-6-yl)methyl]-4-(beta-D-ribofuranosyl)aniline 5'-phosphate + Diphosphate (R10339, EC 2.5.1.105). Catalysed by 7,8-dihydropterin-6-yl-methyl-4-(beta-D-ribofuranosyl)aminobenzene 5'-phosphate synthase: GSVR_43910.
- Dihydrofolate <=> Folate. Dihydrofolate + NAD+ <=> Folate + NADH + H+ (R02235, EC 1.5.1.3). Catalysed by dihydrofolate reductase: folA.
- Folate => Tetrahydrofolate. Tetrahydrofolate + 2 NAD+ <=> Folate + 2 NADH + 2 H+ (R00937, EC 1.5.1.3). Catalysed by dihydrofolate reductase: folA.
- Tetrahydrofolate <=> THF-L-glutamate. ATP + Tetrahydrofolate + L-Glutamate <=> ADP + Orthophosphate + THF-L-glutamate (R00942, EC 6.3.2.17). Catalysed by dihydrofolate synthase / folylpolyglutamate synthase: folC.
- Folate => Tetrahydrofolate. Tetrahydrofolate + 2 NADP+ <=> Folate + 2 NADPH + 2 H+ (R00940, EC 1.5.1.3). Catalysed by dihydrofolate reductase: folA.
- Dihydrofolate <=> Folate. Dihydrofolate + NADP+ <=> Folate + NADPH + H+ (R02236, EC 1.5.1.3). Catalysed by dihydrofolate reductase: folA.
- 7,8-Dihydrobiopterin => Tetrahydrobiopterin. Tetrahydrobiopterin + NADP+ <=> 7,8-Dihydrobiopterin + NADPH + H+ (R11765, EC 1.5.1.3). Catalysed by dihydrofolate reductase: folA.
- Molybdoenzyme molybdenum cofactor => Guanylyl molybdenum cofactor. Molybdoenzyme molybdenum cofactor + GTP <=> Guanylyl molybdenum cofactor + Diphosphate (R11581, EC 2.7.7.77). Catalysed by molybdenum cofactor guanylyltransferase: GSVR_01770.
- Chorismate => 4-Amino-4-deoxychorismate. Chorismate + L-Glutamine <=> 4-Amino-4-deoxychorismate + L-Glutamate (R01716, EC 2.6.1.85). Catalysed by para-aminobenzoate synthetase / 4-amino-4-deoxychorismate lyase: GSVR_35320.
- 4-Amino-4-deoxychorismate => 4-Aminobenzoate. 4-Amino-4-deoxychorismate <=> 4-Aminobenzoate + Pyruvate (R05553, EC 4.1.3.38). Catalysed by para-aminobenzoate synthetase / 4-amino-4-deoxychorismate lyase: GSVR_35320.
- THF-polyglutamate <=> THF-polyglutamate. ATP + THF-polyglutamate(n) + L-Glutamate <=> ADP + Orthophosphate + THF-polyglutamate(n+1) (R04241, EC 6.3.2.17). Catalysed by dihydrofolate synthase / folylpolyglutamate synthase: folC.

The pathway described above: Folate biosynthesis - Geobacter sp. SVR
KEGG pathway gev00790
Class: Metabolism > Metabolism of cofactors and vitamins

Modules complete in this genome
- PreQ1 biosynthesis, GTP => 7-Aminomethyl-7-deazaguanine (M00988)
